521097.5 (emmamglass/Bacterial_Pathogens_GENRE_Database): Purine metabolism
Organism: Capnocytophaga ochracea DSM 7271
71 reactions and 79 genes.
The model file names no subsystems; reactions are grouped by the subsystem or pathway that their identifiers have in BiGG, VMH, KEGG or MetaCyc, so a group may be only a fragment of its pathway.
Identifiers like mdv:C5Q96_06450 are KEGG genes, often of other species, which seem to stand in for this genome's matching genes.

reaction | equation | compartment | EC | gene rule | PMID
5'-Nucleotidase | AMP + H2O -> Adenosine + Phosphate | cytosol | 3.1.3.5 | ibu:IB211_02953c or mdv:C5Q96_06450 or coc:Coch_1793 or coc:Coch_1351 or rai:RA0C_0648 | -
Purine Nucleoside Phosphorylase | Phosphate + Adenosine <-> Adenine + Ribose 1-phosphate | cytosol | 2.4.2.1 | coc:Coch_1936 | -
Adenine aminohydrolase | Adenine + H2O + H+ <-> HYXN + NH3 | cytosol | 3.5.4.2 | acin:CBP34_04590 | -
Inosine:Phosphate Alpha-D-Ribosyltransferase | HYXN + Ribose 1-phosphate -> Phosphate + Inosine | cytosol | 2.4.2.1, 2.4.2.15 | coc:Coch_1936 | -
5'-AMP nucleotidase | IMP + H2O <-> Inosine + Phosphate | cytosol | 3.1.3.5, 3.1.3.99 | ibu:IB211_02953c or mdv:C5Q96_06450 or coc:Coch_1793 or coc:Coch_1351 or rai:RA0C_0648 | -
Deoxyinosine:orthophosphate ribosyltransferase | HYXN + deoxyribose-1-phosphate -> Deoxyinosine + Phosphate | cytosol | 2.4.2.1, 2.4.2.4 | coc:Coch_1936 | -
ADENPRIBOSYLTRAN-RXN | PRPP + Adenine -> PPi + AMP + H+ | cytosol | 2.4.2.7, 2.4.2.8 | coc:Coch_1719 | -
Deoxyadenosine:orthophosphate ribosyltransferase | Adenine + deoxyribose-1-phosphate -> Phosphate + Deoxyadenosine | cytosol | 2.4.2.1 | coc:Coch_1936 | -
ATP:deoxyadenosine 5'-phosphotransferase | ATP + Deoxyadenosine <-> ADP + H+ + dAMP | cytosol | 2.7.1.76 | coc:Coch_1627 | -
2'-Deoxyadenosine 5'-monophosphate phosphohydrolase | dAMP + H2O -> Deoxyadenosine + Phosphate | cytosol | 3.1.3.5 | ibu:IB211_02953c or mdv:C5Q96_06450 or coc:Coch_1793 or coc:Coch_1351 or rai:RA0C_0648 | -
Atp:Damp Phosphotransferase | ATP + H+ + dAMP <-> ADP + dADP | cytosol | 2.7.4.11, 2.7.4.3 | coc:Coch_0490 | -
2'-Deoxyadenosine 5'-diphosphate:oxidized-thioredoxin | ADP + trdrd <-> dADP + H2O + trdox | cytosol | 1.17.4.1 | coc:Coch_1963 or coc:Coch_1205 | -
dATP:pyruvate 2-O-phosphotransferase | Phosphoenolpyruvate + H+ + dADP <-> Pyruvate + dATP | cytosol | 2.7.1.40 | coc:Coch_1063 | -
GTP:pyruvate 2-O-phosphotransferase | GDP + Phosphoenolpyruvate + H+ <-> Pyruvate + GTP | cytosol | 2.7.1.40 | coc:Coch_1063 | -
dATP:pyruvate O2-phosphotransferase | Phosphoenolpyruvate + H+ + dGDP <-> Pyruvate + dGTP | cytosol | 2.7.1.40 | coc:Coch_1063 | -
2'-Deoxyguanosine 5'-triphosphate diphosphohydrolase | H2O + dGTP -> PPi + 2 H+ + dGMP | cytosol | 3.6.1.-, 3.6.1.19 | coc:Coch_0285 or coc:Coch_0174 | -
2'-Deoxyguanosine 5'-monophosphate phosphohydrolase | dGMP + H2O -> Deoxyguanosine + Phosphate | cytosol | 3.1.3.5 | ibu:IB211_02953c or mdv:C5Q96_06450 or coc:Coch_1793 or coc:Coch_1351 or rai:RA0C_0648 | -
ATP:deoxyguanosine 5'-phosphotransferase | ATP + Deoxyguanosine <-> ADP + H+ + dGMP | cytosol | 2.7.1.113 | coc:Coch_1530 | -
Dgmp Phosphotransferase | ATP + H+ + dGMP <-> ADP + dGDP | cytosol | 2.7.4.12, 2.7.4.8 | coc:Coch_2168 | -
2'-Deoxyguanosine 5'-diphosphate:oxidized-thioredoxin | GDP + trdrd <-> dGDP + H2O + trdox | cytosol | 1.17.4.1 | coc:Coch_1963 or coc:Coch_1205 | -
dGTP triphosphohydrolase | H2O + dGTP <-> Deoxyguanosine + H+ + Triphosphate | cytosol | 3.1.5.1 | coc:Coch_1497 | -
Xanthosine:Orthophosphate Ribosyltransferase | XAN + Ribose 1-phosphate -> Phosphate + Xanthosine | cytosol | 2.4.2.-, 2.4.2.1 | coc:Coch_1936 | -
Purine Nucleoside Phosphorylase | Guanine + Ribose 1-phosphate -> Phosphate + Guanosine | cytosol | 2.4.2.1, 2.4.2.15 | coc:Coch_1936 | -
5'-AMP nucleotidase | GMP + H2O <-> Guanosine + Phosphate | cytosol | 3.1.3.5 | ibu:IB211_02953c or mdv:C5Q96_06450 or coc:Coch_1793 or coc:Coch_1351 or rai:RA0C_0648 | -
ADENOSINE-KINASE-RXN | ATP + Adenosine -> ADP + AMP + H+ | cytosol | 2.7.1.20, 2.7.1.74 | coc:Coch_1627 | -
Deoxyadenosine 5'-Triphosphate:Dna Deoxynucleotidyltransferase (Dna-Directed) | PPi -> dATP | cytosol | 2.7.7.7 | coc:Coch_0371 or coc:Coch_0008 or mtt:Ftrac_3565 or kbs:EPA93_43445 or coc:Coch_0076 or coc:Coch_1752 or coc:Coch_1879 or coc:Coch_0460 or col:AM608_01905 or enm:EBS_0701 or pmob:HG718_12565 or coc:Coch_1239 or coc:Coch_1092 | -
Deoxyguanosine 5'-Triphosphate:Dna Deoxynucleotidyltransferase (Dna-Directed) | PPi -> dGTP | cytosol | 2.7.7.7 | coc:Coch_0371 or coc:Coch_0008 or mtt:Ftrac_3565 or kbs:EPA93_43445 or coc:Coch_0076 or coc:Coch_1752 or coc:Coch_1879 or coc:Coch_0460 or col:AM608_01905 or enm:EBS_0701 or pmob:HG718_12565 or coc:Coch_1239 or coc:Coch_1092 | -
Sulfate Adenylyltransferase | APS + PPi -> Sulfate + ATP | cytosol | 2.7.7.4 | coc:Coch_1491 or gao:A2G06_08380 or bcee:V568_102001 or gbm:Gbem_1629 or rpa:RPA0753 or coc:Coch_0801 or fer:FNB15_04195 or brc:BCCGELA001_32535 | -
3.6.4.9-RXN | H2O + ATP -> ADP + Phosphate + H+ | cytosol | 3.6.1.15, 3.6.1.3, 3.6.1.5 | coc:Coch_0243 or myr:MYRA21_2298 or cbb:CLD_3264 | -
Adenylokinase | ATP + AMP + H+ <-> 2 ADP | cytosol | 2.7.4.3 | coc:Coch_0490 | -
Adenylylsulfate Kinase | ATP + APS <-> 3-phosphoadenylylsulfate + ADP + H+ | cytosol | 2.7.1.25 | bcee:V568_102001 or rpa:RPA0753 or fer:FNB15_04195 or brc:BCCGELA001_32535 | -
2'-Deoxyinosine-5'-triphosphate pyrophosphohydrolase | dITP + H2O -> dIMP + PPi + 2 H+ | cytosol | 3.6.1.-, 3.6.1.19 | coc:Coch_0285 or coc:Coch_0174 | -
XTP pyrophosphohydrolase | XTP + H2O -> PPi + 2 H+ + XMP | cytosol | 3.6.1.-, 3.6.1.19, 3.6.1.66 | coc:Coch_0285 or coc:Coch_0174 | -
Xanthosine 5'-Phosphate Phosphohydrolase | XMP + H2O -> Xanthosine + Phosphate | cytosol | 3.1.3.5 | ibu:IB211_02953c or mdv:C5Q96_06450 or coc:Coch_1793 or coc:Coch_1351 or rai:RA0C_0648 | -
Gmp Synthetase | ATP + NH3 + XMP -> PPi + AMP + 3 H+ + GMP | cytosol | 6.3.4.1, 6.3.5.2 | coc:Coch_1861 | -
Guanylate Kinase | ATP + H+ + GMP <-> ADP + GDP | cytosol | 2.7.4.8 | coc:Coch_2168 | -
GMP synthase | H2O + ATP + L-Glutamine + XMP -> PPi + AMP + L-Glutamate + 3 H+ + GMP | cytosol | 6.3.5.2 | coc:Coch_1861 | -
IMP dehydrogenase | H2O + NAD + IMP <-> NADH + H+ + XMP | cytosol | 1.1.1.205 | acf:AciM339_0729 or coc:Coch_0015 | -
GTP diphosphohydrolase (diphosphate-forming) | H2O + GTP -> PPi + 2 H+ + GMP | cytosol | 3.6.1.19, 3.6.1.8 | coc:Coch_0285 or coc:Coch_0174 | -
Inosine 5'-triphosphate pyrophosphohydrolase | ITP + H2O -> PPi + 2 H+ + IMP | cytosol | 3.6.1.-, 3.6.1.19, 3.6.1.8 | coc:Coch_0285 or coc:Coch_0174 | -
ADENYLOSUCCINATE-SYNTHASE-RXN | GTP + L-Aspartate + IMP -> Adenylosuccinate + Phosphate + GDP + 2 H+ | cytosol | 6.3.4.4 | coc:Coch_0248 | -
6-N-(1,2-dicarboxyethyl)AMP AMP-lyase | Adenylosuccinate <-> AMP + Fumarate | cytosol | 4.3.2.2 | coc:Coch_1238 | -
6-N-(1,2-Dicarboxyethyl)Amp Amp-Lyase | SAICAR <-> Fumarate + AICAR | cytosol | 4.3.2.2 | coc:Coch_1238 | -
10-Formyltetrahydrofolate:5'-phosphoribosyl-5-amino-4- | 10-Formyltetrahydrofolate + AICAR <-> FAICAR + Tetrahydrofolate | cytosol | 2.1.2.3 | coc:Coch_1554 | -
Phosphoribosylglycinamide Formyltransferase | 10-Formyltetrahydrofolate + GAR <-> H+ + Tetrahydrofolate + N-Formyl-GAR | cytosol | 2.1.2.2 | coc:Coch_0719 | -
Phosphoribosylformylglycinamidine Synthase | N-Formyl-GAR + H2O + ATP + L-Glutamine -> 5'-Phosphoribosylformylglycinamidine + ADP + Phosphate + L-Glutamate + H+ | cytosol | 6.3.5.3 | coc:Coch_1280 | -
Phosphoribosylformylglycinamidine Cyclo-Ligase | ATP + 5'-Phosphoribosylformylglycinamidine <-> AIR + ADP + Phosphate + H+ | cytosol | 6.3.3.1 | coc:Coch_1583 | -
5-Amino-1-(5-Phospho-D-Ribosyl)Imidazole:Carbon-Dioxide Ligase (Adp-Forming) | ATP + H2CO3 + AIR -> 5-phosphoribosyl-5-carboxyaminoimidazole + ADP + Phosphate + 2 H+ | cytosol | 6.3.4.18 | coc:Coch_0516 | -
IMP 1,2-hydrolase (decyclizing) | FAICAR -> H2O + IMP | cytosol | 2.1.2.3, 3.5.4.10 | coc:Coch_1554 | -
AMP polynucleotidylexotransferase | PPi -> ATP | cytosol | 2.7.7.19, 2.7.7.48, 2.7.7.6 | coc:Coch_1173 or coo:CCU_27490 or coc:Coch_0426 or mff:MFFC18_39190 or fcm:BIW12_14245 or coc:Coch_0433 | -
Gtp:Rna Guanylyltransferase (Dna-Directed) | PPi -> GTP | cytosol | 2.7.7.48, 2.7.7.6 | coc:Coch_1173 or coo:CCU_27490 or coc:Coch_0426 or mff:MFFC18_39190 or fcm:BIW12_14245 or coc:Coch_0433 | -
Adenylate Cyclase, Nucleus | ATP -> PPi + H+ + cAMP | cytosol | 4.6.1.1 | cyc:PCC7424_5004 or cmr:Cycma_3864 or lfs:HFV01_24045 or coc:Coch_1434 | -
Adenosine 3',5'-Phosphate 5'-Nucleotidohydrolase, Nucleus | cAMP + H2O -> AMP + H+ | cytosol | 3.1.4.17, 3.1.4.53 | ccoh:SAMEA4530647_0482 or ncl:C5F47_07330 | -
Guanylate Cyclase, Nucleus | GTP -> cGMP + PPi + H+ | cytosol | 4.6.1.1, 4.6.1.2 | cyc:PCC7424_5004 or cmr:Cycma_3864 or lfs:HFV01_24045 or coc:Coch_1434 | -
Diphosphate 5-Phospho-Alpha-D-Ribosyltransferase | PRPP + Guanine -> PPi + H+ + GMP | cytosol | 2.4.2.22, 2.4.2.7, 2.4.2.8 | coc:Coch_1719 | -
1-(5'-Phosphoribosyl)-5-Amino-4-Imidazolecarboxamide:Pyrophosphate Phosphoribosyltransferase | 5-Amino-4-imidazolecarboxyamide + PRPP -> AICAR + PPi + H+ | cytosol | 2.4.2.7 | coc:Coch_1719 | -
Allantoinase | (S)-(+)-allantoin + H2O -> Allantoate + H+ | cytosol | 3.5.2.5 | psya:AOT82_210 | -
Phosphoribosylaminoimidazole-Succinocarboxamide Synthetase | 5'-Phosphoribosyl-4-carboxy-5-aminoimidazole + ATP + L-Aspartate -> SAICAR + ADP + Phosphate + 2 H+ | cytosol | 6.3.2.6 | coc:Coch_1529 | -
Deoxyguanosine:orthophosphate ribosyltransferase | Guanine + deoxyribose-1-phosphate -> Phosphate + Deoxyguanosine | cytosol | 2.4.2.1, 2.4.2.4 | coc:Coch_1936 | -
Polyribonucleotide:Phosphate Guanylyltransferase | Phosphate -> GDP | cytosol | 2.7.7.8 | coc:Coch_1692 or plm:Plim_0380 | -
Polyribonucleotide:Phosphate Adenylyltransferase | Phosphate -> ADP | cytosol | 2.7.7.8 | coc:Coch_1692 or plm:Plim_0380 | -
5-carboxyamino-1-(5-phospho-D-ribosyl)imidazole carboxymutase | 5'-Phosphoribosyl-4-carboxy-5-aminoimidazole -> 5-phosphoribosyl-5-carboxyaminoimidazole + H+ | cytosol | 5.4.99.18 | coc:Coch_1860 | -
Glutamine Ribosylpyrophosphate 5-Phosphate Amidotransferase | H2O + L-Glutamine + PRPP -> PPi + L-Glutamate + H+ + 5-Phosphoribosylamine | cytosol | 2.4.2.14 | coc:Coch_0623 | -
Phosphoribosylglycinamide Synthetase | 5-Phosphoribosylamine + ATP + Glycine -> GAR + ADP + Phosphate + H+ | cytosol | 6.3.4.13 | coc:Coch_0919 | -
APS:ATP adenylyltransferase | ATP + APS -> AppppA + Sulfate + H+ | cytosol | 2.7.7.53 | nac:AQV86_01485 | -
Bis(5'-Nucleosyl)-Tetraphosphatase (Symmetrical) | H2O + AppppA <-> 2 ADP | cytosol | 3.6.1.41 | oih:OB1223 | -
P1,P4-Bis(5'-Adenosyl)-Tetraphosphate Adenylohydrolase | H2O + AppppA <-> ATP + AMP + H+ | cytosol | 3.6.1.17, 3.6.1.61 | dmr:Deima_2556 | -
ADP:ATP adenylyltransferase | ATP + ADP -> Phosphate + H+ + AppppA | cytosol | 2.7.7.53 | nac:AQV86_01485 | -
Gtp Diphosphokinase | ATP + GTP <-> AMP + 2 H+ + Guanosine 5'-triphosphate,3'-diphosphate | cytosol | 2.7.6.5 | coc:Coch_0007 | -
Guanosine-5'-Triphosphate,3'-Diphosphate Pyrophosphatase | Guanosine 5'-triphosphate,3'-diphosphate + H2O -> Guanosine 3',5'-bis(diphosphate) + Phosphate + H+ | cytosol | 3.6.1.11, 3.6.1.40 | coc:Coch_2076 or thet:F1847_00030 or hsc:HVS_14940 or pre:PCA10_30630 | -
Guanosine-3',5'-bis(diphosphate) 3'-pyrophosphohydrolase | H2O + Guanosine 3',5'-bis(diphosphate) -> PPi + GDP | cytosol | 3.1.7.2 | coc:Coch_0007 | -